A KEGG organism pathway
Organism: Arthrobacter sp. FB24 (Prokaryotes > Bacteria > Actinomycetota > Arthrobacter) (part 1 of 3)
Projected from a reference pathway through KEGG orthologs, so not all of it need apply to this organism.

Reaction sequence 1:
1) Pyruvate <=> (S)-2-Acetolactate. (S)-2-Acetolactate + CO2 <=> 2 Pyruvate (R00226, EC 2.2.1.6). Catalysed by acetolactate synthase I/II/III large subunit: Arth_0852, Arth_0969, Arth_2539, Arth_3550; acetolactate synthase I/III small subunit: Arth_2538.
2) (S)-2-Acetolactate <=> 3-Hydroxy-3-methyl-2-oxobutanoic acid (R05071, EC 1.1.1.86). Catalysed by ketol-acid reductoisomerase: Arth_2537.
3) 3-Hydroxy-3-methyl-2-oxobutanoic acid <=> (R)-2,3-Dihydroxy-3-methylbutanoate. (R)-2,3-Dihydroxy-3-methylbutanoate + NADP+ <=> 3-Hydroxy-3-methyl-2-oxobutanoic acid + NADPH + H+ (R04440, EC 1.1.1.86). Catalysed by ketol-acid reductoisomerase: Arth_2537.
Alternative to steps 2-3: (S)-2-Acetolactate => (R)-2,3-Dihydroxy-3-methylbutanoate. (R)-2,3-Dihydroxy-3-methylbutanoate + NADP+ <=> (S)-2-Acetolactate + NADPH + H+ (R04439, EC 1.1.1.86). Catalysed by ketol-acid reductoisomerase: Arth_2537.
4) (R)-2,3-Dihydroxy-3-methylbutanoate <=> 3-Methyl-2-oxobutanoic acid. (R)-2,3-Dihydroxy-3-methylbutanoate <=> 3-Methyl-2-oxobutanoic acid + H2O (R04441, EC 4.2.1.9). Catalysed by dihydroxy-acid dehydratase: Arth_2540.
5) 3-Methyl-2-oxobutanoic acid <=> L-Valine. L-Valine + 2-Oxoglutarate <=> 3-Methyl-2-oxobutanoic acid + L-Glutamate (R01214, EC 2.6.1.42). Catalysed by branched-chain amino acid aminotransferase: Arth_2529.
6) New starting compound: 2-Oxobutanoate <=> (S)-2-Aceto-2-hydroxybutanoate. Pyruvate + 2-Oxobutanoate <=> (S)-2-Aceto-2-hydroxybutanoate + CO2 (R08648, EC 2.2.1.6). Catalysed by acetolactate synthase I/II/III large subunit: Arth_0852, Arth_0969, Arth_2539, Arth_3550; acetolactate synthase I/III small subunit: Arth_2538.
7) (S)-2-Aceto-2-hydroxybutanoate <=> (R)-3-Hydroxy-3-methyl-2-oxopentanoate (R05069, EC 1.1.1.86). Catalysed by ketol-acid reductoisomerase: Arth_2537.
8) (R)-3-Hydroxy-3-methyl-2-oxopentanoate <=> (R)-2,3-Dihydroxy-3-methylpentanoate. (R)-2,3-Dihydroxy-3-methylpentanoate + NADP+ <=> (R)-3-Hydroxy-3-methyl-2-oxopentanoate + NADPH + H+ (R05068, EC 1.1.1.86). Catalysed by ketol-acid reductoisomerase: Arth_2537.
9) (R)-2,3-Dihydroxy-3-methylpentanoate <=> (S)-3-Methyl-2-oxopentanoic acid. (R)-2,3-Dihydroxy-3-methylpentanoate <=> (S)-3-Methyl-2-oxopentanoic acid + H2O (R05070, EC 4.2.1.9). Catalysed by dihydroxy-acid dehydratase: Arth_2540.
10) (S)-3-Methyl-2-oxopentanoic acid <=> L-Isoleucine. L-Isoleucine + 2-Oxoglutarate <=> (S)-3-Methyl-2-oxopentanoic acid + L-Glutamate (R02199, EC 2.6.1.42). Catalysed by branched-chain amino acid aminotransferase: Arth_2529.

Reaction sequence 2:
1) 5-Phospho-alpha-D-ribose 1-diphosphate <=> 1-(5-Phospho-D-ribosyl)-ATP. 1-(5-Phospho-D-ribosyl)-ATP + Diphosphate <=> ATP + 5-Phospho-alpha-D-ribose 1-diphosphate (R01071, EC 2.4.2.17). Catalysed by ATP phosphoribosyltransferase: Arth_1680.
2) 1-(5-Phospho-D-ribosyl)-ATP <=> Phosphoribosyl-AMP. 1-(5-Phospho-D-ribosyl)-ATP + H2O <=> Phosphoribosyl-AMP + Diphosphate (R04035, EC 3.6.1.31). Catalysed by phosphoribosyl-ATP pyrophosphohydrolase: Arth_1679.
3) Phosphoribosyl-AMP <=> 5-(5-Phospho-D-ribosylaminoformimino)-1-(5-phosphoribosyl)-imidazole-4-carboxamide. Phosphoribosyl-AMP + H2O <=> 5-(5-Phospho-D-ribosylaminoformimino)-1-(5-phosphoribosyl)-imidazole-4-carboxamide (R04037, EC 3.5.4.19). Catalysed by phosphoribosyl-AMP cyclohydrolase: Arth_1683.
4) 5-(5-Phospho-D-ribosylaminoformimino)-1-(5-phosphoribosyl)-imidazole-4-carboxamide <=> N-(5'-Phospho-D-1'-ribulosylformimino)-5-amino-1-(5''-phospho-D-ribosyl)-4-imidazolecarboxamide (R04640, EC 5.3.1.16). Catalysed by phosphoribosyl isomerase A: Arth_1473.
5) N-(5'-Phospho-D-1'-ribulosylformimino)-5-amino-1-(5''-phospho-D-ribosyl)-4-imidazolecarboxamide <=> D-erythro-1-(Imidazol-4-yl)glycerol 3-phosphate. N-(5'-Phospho-D-1'-ribulosylformimino)-5-amino-1-(5''-phospho-D-ribosyl)-4-imidazolecarboxamide + L-Glutamine <=> D-erythro-1-(Imidazol-4-yl)glycerol 3-phosphate + 1-(5'-Phosphoribosyl)-5-amino-4-imidazolecarboxamide + L-Glutamate (R04558, EC 4.3.2.10). Catalysed by imidazole glycerol-phosphate synthase subunit HisF: Arth_1681; imidazole glycerol-phosphate synthase subunit HisH: Arth_1472.
6) D-erythro-1-(Imidazol-4-yl)glycerol 3-phosphate <=> 3-(Imidazol-4-yl)-2-oxopropyl phosphate. D-erythro-1-(Imidazol-4-yl)glycerol 3-phosphate <=> 3-(Imidazol-4-yl)-2-oxopropyl phosphate + H2O (R03457, EC 4.2.1.19). Catalysed by imidazoleglycerol-phosphate dehydratase: Arth_1471.
7) 3-(Imidazol-4-yl)-2-oxopropyl phosphate <=> L-Histidinol phosphate. L-Histidinol phosphate + 2-Oxoglutarate <=> 3-(Imidazol-4-yl)-2-oxopropyl phosphate + L-Glutamate (R03243, EC 2.6.1.9). Catalysed by histidinol-phosphate aminotransferase: Arth_0971, Arth_1470, Arth_4029.
8) L-Histidinol phosphate <=> L-Histidinol. L-Histidinol phosphate + H2O <=> L-Histidinol + Orthophosphate (R03013, EC 3.1.3.15). Catalysed by histidinol-phosphatase: Arth_2655.
9) L-Histidinol <=> L-Histidinal. L-Histidinol + NAD+ <=> L-Histidinal + NADH + H+ (R03012, EC 1.1.1.23). Catalysed by histidinol dehydrogenase: Arth_1585, Arth_4260.
10) L-Histidinal <=> L-Histidine. L-Histidinal + H2O + NAD+ <=> L-Histidine + NADH + H+ (R01163, EC 1.1.1.23). Catalysed by histidinol dehydrogenase: Arth_1585, Arth_4260.

Reaction sequence 3:
1) L-Glutamyl-tRNA(Glu) <=> (S)-4-Amino-5-oxopentanoate. L-Glutamyl-tRNA(Glu) + NADPH + H+ <=> (S)-4-Amino-5-oxopentanoate + tRNA(Glu) + NADP+ (R04109, EC 1.2.1.70). Catalysed by glutamyl-tRNA reductase: Arth_2773.
2) (S)-4-Amino-5-oxopentanoate <=> 5-Aminolevulinate. 5-Aminolevulinate <=> (S)-4-Amino-5-oxopentanoate (R02272, EC 5.4.3.8). Catalysed by glutamate-1-semialdehyde 2,1-aminomutase: Arth_2763.
3) 5-Aminolevulinate <=> Porphobilinogen. 2 5-Aminolevulinate <=> Porphobilinogen + 2 H2O (R00036, EC 4.2.1.24). Catalysed by porphobilinogen synthase: Arth_2765.
4) Porphobilinogen <=> Hydroxymethylbilane. 4 Porphobilinogen + H2O <=> Hydroxymethylbilane + 4 Ammonia (R00084, EC 2.5.1.61). Catalysed by hydroxymethylbilane synthase: Arth_2767.
5) Hydroxymethylbilane <=> Uroporphyrinogen III. Hydroxymethylbilane <=> Uroporphyrinogen III + H2O (R03165, EC 4.2.1.75). Catalysed by uroporphyrinogen-III synthase: Arth_1256, Arth_2766.
6) Uroporphyrinogen III <=> Precorrin 2. 2 S-Adenosyl-L-methionine + Uroporphyrinogen III <=> 2 S-Adenosyl-L-homocysteine + Precorrin 2 (R03194, EC 2.1.1.107). Catalysed by uroporphyrin-III C-methyltransferase / precorrin-2 dehydrogenase / sirohydrochlorin ferrochelatase: Arth_3111; uroporphyrin-III C-methyltransferase: Arth_1257.
7) Precorrin 2 <=> Sirohydrochlorin. Precorrin 2 + NAD+ <=> Sirohydrochlorin + NADH + H+ (R03947, EC 1.3.1.76). Catalysed by uroporphyrin-III C-methyltransferase / precorrin-2 dehydrogenase / sirohydrochlorin ferrochelatase: Arth_3111.
8) Sirohydrochlorin <=> Siroheme. Siroheme + 2 H+ <=> Fe2+ + Sirohydrochlorin (R02864, EC 4.99.1.4). Catalysed by uroporphyrin-III C-methyltransferase / precorrin-2 dehydrogenase / sirohydrochlorin ferrochelatase: Arth_3111.

Reaction sequence 4:
1) Phosphoenolpyruvate + D-Erythrose 4-phosphate <=> 2-Dehydro-3-deoxy-D-arabino-heptonate 7-phosphate. Phosphoenolpyruvate + D-Erythrose 4-phosphate + H2O <=> 2-Dehydro-3-deoxy-D-arabino-heptonate 7-phosphate + Orthophosphate (R01826, EC 2.5.1.54). Catalysed by 3-deoxy-7-phosphoheptulonate synthase: Arth_1553, Arth_3302.
2) 2-Dehydro-3-deoxy-D-arabino-heptonate 7-phosphate <=> 3-Dehydroquinate. 2-Dehydro-3-deoxy-D-arabino-heptonate 7-phosphate <=> 3-Dehydroquinate + Orthophosphate (R03083, EC 4.2.3.4). Catalysed by 3-dehydroquinate synthase: Arth_2272.
3) 3-Dehydroquinate <=> 3-Dehydroshikimate. 3-Dehydroquinate <=> 3-Dehydroshikimate + H2O (R03084, EC 4.2.1.10). Catalysed by 3-dehydroquinate dehydratase II: Arth_3392.
4) 3-Dehydroshikimate <=> Shikimate. Shikimate + NADP+ <=> 3-Dehydroshikimate + NADPH + H+ (R02413, EC 1.1.1.25). Catalysed by shikimate dehydrogenase: Arth_2889.
5) Shikimate <=> Shikimate 3-phosphate. ATP + Shikimate <=> ADP + Shikimate 3-phosphate (R02412, EC 2.7.1.71). Catalysed by shikimate kinase: Arth_2273.
6) Shikimate 3-phosphate <=> 5-O-(1-Carboxyvinyl)-3-phosphoshikimate. Phosphoenolpyruvate + Shikimate 3-phosphate <=> Orthophosphate + 5-O-(1-Carboxyvinyl)-3-phosphoshikimate (R03460, EC 2.5.1.19). Catalysed by 3-phosphoshikimate 1-carboxyvinyltransferase: Arth_2653.
7) 5-O-(1-Carboxyvinyl)-3-phosphoshikimate <=> Chorismate. 5-O-(1-Carboxyvinyl)-3-phosphoshikimate <=> Chorismate + Orthophosphate (R01714, EC 4.2.3.5). Catalysed by chorismate synthase: Arth_2274.

Reaction sequence 5:
1) L-Aspartate <=> 4-Phospho-L-aspartate. ATP + L-Aspartate <=> ADP + 4-Phospho-L-aspartate (R00480, EC 2.7.2.4). Catalysed by aspartate kinase: Arth_0552.
2) 4-Phospho-L-aspartate <=> L-Aspartate 4-semialdehyde. L-Aspartate 4-semialdehyde + Orthophosphate + NADP+ <=> 4-Phospho-L-aspartate + NADPH + H+ (R02291, EC 1.2.1.11). Catalysed by aspartate-semialdehyde dehydrogenase: Arth_3021.
3) L-Aspartate 4-semialdehyde <=> L-Homoserine. L-Homoserine + NAD+ <=> L-Aspartate 4-semialdehyde + NADH + H+ (R01773, EC 1.1.1.3). Catalysed by homoserine dehydrogenase: Arth_2623, Arth_3560. Alternatively: L-Homoserine + NADP+ <=> L-Aspartate 4-semialdehyde + NADPH + H+ (R01775, EC 1.1.1.3). Catalysed by homoserine dehydrogenase: Arth_2623, Arth_3560.
4) L-Homoserine <=> O-Phospho-L-homoserine. ATP + L-Homoserine <=> ADP + O-Phospho-L-homoserine (R01771, EC 2.7.1.39). Catalysed by homoserine kinase: Arth_2621.
5) O-Phospho-L-homoserine <=> L-Threonine. O-Phospho-L-homoserine + H2O <=> L-Threonine + Orthophosphate (R01466, EC 4.2.3.1). Catalysed by threonine synthase: Arth_2622.

Reaction sequence 6:
1) L-Valine <=> 3-Methyl-2-oxobutanoic acid. Reaction R01214 (Arth_2529), as in step 5 of reaction sequence 1.
2) 3-Methyl-2-oxobutanoic acid <=> 2-Dehydropantoate. 5,10-Methylenetetrahydrofolate + 3-Methyl-2-oxobutanoic acid + H2O <=> Tetrahydrofolate + 2-Dehydropantoate (R01226, EC 2.1.2.11). Catalysed by 3-methyl-2-oxobutanoate hydroxymethyltransferase: Arth_1591.
3) 2-Dehydropantoate <=> (R)-Pantoate. (R)-Pantoate + NADP+ <=> 2-Dehydropantoate + NADPH + H+ (R02472, EC 1.1.1.169). Catalysed by 2-dehydropantoate 2-reductase: Arth_1893.
4) New starting compound: L-Aspartate <=> beta-Alanine. L-Aspartate <=> beta-Alanine + CO2 (R00489, EC 4.1.1.11). Catalysed by aspartate 1-decarboxylase: Arth_3887.
5) (R)-Pantoate + beta-Alanine <=> Pantothenate. ATP + (R)-Pantoate + beta-Alanine <=> AMP + Diphosphate + Pantothenate (R02473, EC 6.3.2.1). Catalysed by pantoate--beta-alanine ligase: Arth_0160.

Reaction sequence 7 (genes listed for only part of it):
1) L-Lysine <=> Cadaverine. L-Lysine <=> Cadaverine + CO2 (R00462, EC 4.1.1.18). Catalysed by lysine decarboxylase: Arth_0285.
2) Cadaverine => N-Hydroxycadaverine. Cadaverine + FADH2 + Oxygen <=> N-Hydroxycadaverine + FAD + H2O (R13598, EC 1.14.13.-). Catalysed by putrescine/cadaverine/1,3-diaminopropane N-hydroxylase: Arth_0286.
3) N-Hydroxycadaverine => N1-Hydroxy-N1-succinylcadaverine. N-Hydroxycadaverine + Succinyl-CoA <=> N1-Hydroxy-N1-succinylcadaverine + CoA (R13599, EC 2.3.1.-). Catalysed by hydroxycadaverine acyltransferase: Arth_0287.
4) N1-Hydroxy-N1-succinylcadaverine => Desferrioxamine G1. 3 N1-Hydroxy-N1-succinylcadaverine + ATP <=> Desferrioxamine G1 + Diphosphate + AMP + H2O (R13601, EC 6.3.2.-). Catalysed by desferrioxamine E synthetase: Arth_0288.
5) Desferrioxamine G1 => Desferrioxamine E. Desferrioxamine G1 + ATP <=> Desferrioxamine E + Diphosphate + AMP (R13602, EC 2.3.1.-). Catalysed by desferrioxamine E synthetase: Arth_0288.
6) From the product of step 2: N-Hydroxycadaverine => N-Hydroxy-N-acetylcadaverine. N-Hydroxycadaverine + Acetyl-CoA <=> N-Hydroxy-N-acetylcadaverine + CoA (R13600). Catalysed by hydroxycadaverine acyltransferase: Arth_0287.
7) N-Hydroxy-N-acetylcadaverine + N1-Hydroxy-N1-succinylcadaverine => Deferoxamine. Reaction R13603. No gene is listed for this step.

Reaction sequence 8:
1) 3-Methyl-2-oxobutanoic acid + Acetyl-CoA <=> alpha-Isopropylmalate. alpha-Isopropylmalate + CoA <=> Acetyl-CoA + 3-Methyl-2-oxobutanoic acid + H2O (R01213, EC 2.3.3.13). Catalysed by 2-isopropylmalate synthase: Arth_2226.
2) alpha-Isopropylmalate <=> (2R,3S)-3-Isopropylmalate. alpha-Isopropylmalate <=> 2-Isopropylmaleate + H2O (R03968, EC 4.2.1.33). Catalysed by 3-isopropylmalate/(R)-2-methylmalate dehydratase large subunit: Arth_2519; 3-isopropylmalate/(R)-2-methylmalate dehydratase small subunit: Arth_2518. Then: (2R,3S)-3-Isopropylmalate <=> 2-Isopropylmaleate + H2O (R04001, EC 4.2.1.33). Catalysed by 3-isopropylmalate/(R)-2-methylmalate dehydratase large subunit: Arth_2519; 3-isopropylmalate/(R)-2-methylmalate dehydratase small subunit: Arth_2518.
3) (2R,3S)-3-Isopropylmalate => 4-Methyl-2-oxopentanoate. (2R,3S)-3-Isopropylmalate + NAD+ <=> (2S)-2-Isopropyl-3-oxosuccinate + NADH + H+ (R04426, EC 1.1.1.85). Catalysed by 3-isopropylmalate dehydrogenase: Arth_2530. Then: 4-Methyl-2-oxopentanoate + CO2 <=> (2S)-2-Isopropyl-3-oxosuccinate (R01652). Non-enzymatic.

Reaction sequence 9:
1) D-Glucose 1-phosphate <=> dTDP-glucose. dTTP + D-Glucose 1-phosphate <=> Diphosphate + dTDP-glucose (R02328, EC 2.7.7.24). Catalysed by glucose-1-phosphate thymidylyltransferase: Arth_2688.
2) dTDP-glucose <=> dTDP-4-oxo-6-deoxy-D-glucose. dTDP-glucose <=> dTDP-4-oxo-6-deoxy-D-glucose + H2O (R06513, EC 4.2.1.46). Catalysed by dTDP-glucose 4,6-dehydratase: Arth_2679.
3) dTDP-4-oxo-6-deoxy-D-glucose <=> dTDP-4-dehydro-beta-L-rhamnose (R06514, EC 5.1.3.13). Catalysed by dTDP-4-dehydrorhamnose 3,5-epimerase/reductase: Arth_2678.
4) dTDP-4-dehydro-beta-L-rhamnose <=> dTDP-L-rhamnose. dTDP-L-rhamnose + NADP+ <=> dTDP-4-dehydro-beta-L-rhamnose + NADPH + H+ (R02777, EC 1.1.1.133). Catalysed by dTDP-4-dehydrorhamnose 3,5-epimerase/reductase: Arth_2678.

Reaction sequence 10:
1) L-Serine <=> O-Acetyl-L-serine. L-Serine + Acetyl-CoA <=> O-Acetyl-L-serine + CoA (R00586, EC 2.3.1.30). Catalysed by serine O-acetyltransferase: Arth_2447.
2) O-Acetyl-L-serine + Hydrogen sulfide <=> L-Cysteine. O-Acetyl-L-serine + Hydrogen sulfide <=> L-Cysteine + Acetate (R00897, EC 2.5.1.47). Catalysed by cysteine synthase: Arth_2446, Arth_2636.

Reaction sequence 11 (genes listed for only part of it):
1) L-Glutamate <=> L-Glutamyl-tRNA(Glu). tRNA(Glu) + L-Glutamate + ATP <=> L-Glutamyl-tRNA(Glu) + Diphosphate + AMP (R05578, EC 6.1.1.17). Catalysed by glutamyl-tRNA synthetase: Arth_2526, Arth_3985.
2) L-Glutamyl-tRNA(Glu) <=> (S)-4-Amino-5-oxopentanoate. Reaction R04109 (Arth_2773), as in step 1 of reaction sequence 3.
3) (S)-4-Amino-5-oxopentanoate <=> 5-Aminolevulinate. Reaction R02272 (Arth_2763), as in step 2 of reaction sequence 3.
4) 5-Aminolevulinate <=> Porphobilinogen. Reaction R00036 (Arth_2765), as in step 3 of reaction sequence 3.
5) Porphobilinogen <=> Hydroxymethylbilane. Reaction R00084 (Arth_2767), as in step 4 of reaction sequence 3.
6) Hydroxymethylbilane <=> Uroporphyrinogen III. Reaction R03165 (Arth_1256, Arth_2766), as in step 5 of reaction sequence 3.
7) Uroporphyrinogen III <=> Coproporphyrinogen III. Uroporphyrinogen III <=> Coproporphyrinogen III + 4 CO2 (R03197, EC 4.1.1.37). Catalysed by uroporphyrinogen decarboxylase: Arth_2772.
8) Coproporphyrinogen III <=> Protoporphyrinogen IX. Reaction R03220 or R06895. No gene is listed for this step.
9) Protoporphyrinogen IX <=> Protoporphyrin. Protoporphyrinogen IX + 3 Oxygen <=> Protoporphyrin + 3 Hydrogen peroxide (R03222, EC 1.3.3.4). Catalysed by protoporphyrinogen/coproporphyrinogen III oxidase: Arth_2771. Alternatively: Protoporphyrinogen IX + 3 Quinone <=> Protoporphyrin + 3 Hydroquinone (R09489, EC 1.3.5.3). Catalysed by menaquinone-dependent protoporphyrinogen oxidase: Arth_1632, Arth_3245, Arth_3601.
10) Protoporphyrin <=> Heme. Protoporphyrin + Fe2+ <=> Heme + 2 H+ (R00310, EC 4.98.1.1). Catalysed by protoporphyrin/coproporphyrin ferrochelatase: Arth_2768.

Reaction sequence 12 (genes listed for only part of it):
1) GTP <=> 2,5-Diamino-6-(5-phospho-D-ribosylamino)pyrimidin-4(3H)-one. GTP + 4 H2O <=> Formate + 2,5-Diamino-6-(5-phospho-D-ribosylamino)pyrimidin-4(3H)-one + 2 Orthophosphate (R00425, EC 3.5.4.25). Catalysed by GTP cyclohydrolase II: Arth_1677.
2) 2,5-Diamino-6-(5-phospho-D-ribosylamino)pyrimidin-4(3H)-one <=> 5-Amino-6-(5'-phosphoribosylamino)uracil. 2,5-Diamino-6-(5-phospho-D-ribosylamino)pyrimidin-4(3H)-one + H2O <=> 5-Amino-6-(5'-phosphoribosylamino)uracil + Ammonia (R03459, EC 3.5.4.26). Catalysed by diaminohydroxyphosphoribosylaminopyrimidine deaminase / 5-amino-6-(5-phosphoribosylamino)uracil reductase: Arth_1674.
3) 5-Amino-6-(5'-phosphoribosylamino)uracil <=> 5-Amino-6-(5'-phospho-D-ribitylamino)uracil. 5-Amino-6-(5'-phospho-D-ribitylamino)uracil + NADP+ <=> 5-Amino-6-(5'-phosphoribosylamino)uracil + NADPH + H+ (R03458, EC 1.1.1.193). Catalysed by diaminohydroxyphosphoribosylaminopyrimidine deaminase / 5-amino-6-(5-phosphoribosylamino)uracil reductase: Arth_1674.
4) 5-Amino-6-(5'-phospho-D-ribitylamino)uracil <=> 5-Amino-6-(1-D-ribitylamino)uracil. Reaction R07280. No gene is listed for this step.
5) New starting compound: D-Ribulose 5-phosphate <=> L-3,4-Dihydroxybutan-2-one 4-phosphate. D-Ribulose 5-phosphate <=> L-3,4-Dihydroxybutan-2-one 4-phosphate + Formate (R07281, EC 4.1.99.12). Catalysed by 3,4-dihydroxy 2-butanone 4-phosphate synthase: Arth_1676.
6) 5-Amino-6-(1-D-ribitylamino)uracil + L-3,4-Dihydroxybutan-2-one 4-phosphate <=> 6,7-Dimethyl-8-(D-ribityl)lumazine. 5-Amino-6-(1-D-ribitylamino)uracil + L-3,4-Dihydroxybutan-2-one 4-phosphate <=> 6,7-Dimethyl-8-(D-ribityl)lumazine + 2 H2O + Orthophosphate (R04457, EC 2.5.1.78). Catalysed by 6,7-dimethyl-8-ribityllumazine synthase: Arth_1678.
7) 6,7-Dimethyl-8-(D-ribityl)lumazine <=> Riboflavin. 2 6,7-Dimethyl-8-(D-ribityl)lumazine <=> Riboflavin + 5-Amino-6-(1-D-ribitylamino)uracil (R00066, EC 2.5.1.9). Catalysed by riboflavin synthase: Arth_1675.
8) Riboflavin <=> FMN. ATP + Riboflavin <=> ADP + FMN (R00549, EC 2.7.1.26). Catalysed by riboflavin kinase / FMN adenylyltransferase: Arth_1430.
9) FMN <=> FAD. ATP + FMN <=> Diphosphate + FAD (R00161, EC 2.7.7.2). Catalysed by riboflavin kinase / FMN adenylyltransferase: Arth_1430.

Reaction sequence 13 (genes listed for only part of it):
1) D-Glyceraldehyde 3-phosphate + Pyruvate <=> 1-Deoxy-D-xylulose 5-phosphate. Pyruvate + D-Glyceraldehyde 3-phosphate <=> 1-Deoxy-D-xylulose 5-phosphate + CO2 (R05636, EC 2.2.1.7). Catalysed by 1-deoxy-D-xylulose-5-phosphate synthase: Arth_1645.
2) 1-Deoxy-D-xylulose 5-phosphate <=> 2-C-Methyl-D-erythritol 4-phosphate. 2-C-Methyl-D-erythritol 4-phosphate + NADP+ <=> 1-Deoxy-D-xylulose 5-phosphate + NADPH + H+ (R05688, EC 1.1.1.267). Catalysed by 1-deoxy-D-xylulose-5-phosphate reductoisomerase: Arth_1399.
3) 2-C-Methyl-D-erythritol 4-phosphate <=> 4-(Cytidine 5'-diphospho)-2-C-methyl-D-erythritol. 2-C-Methyl-D-erythritol 4-phosphate + CTP <=> 4-(Cytidine 5'-diphospho)-2-C-methyl-D-erythritol + Diphosphate (R05633, EC 2.7.7.60). Catalysed by 2-C-methyl-D-erythritol 4-phosphate cytidylyltransferase: Arth_0727.
4) 4-(Cytidine 5'-diphospho)-2-C-methyl-D-erythritol <=> 2-Phospho-4-(cytidine 5'-diphospho)-2-C-methyl-D-erythritol. 4-(Cytidine 5'-diphospho)-2-C-methyl-D-erythritol + ATP <=> 2-Phospho-4-(cytidine 5'-diphospho)-2-C-methyl-D-erythritol + ADP (R05634, EC 2.7.1.148). Catalysed by 4-diphosphocytidyl-2-C-methyl-D-erythritol kinase: Arth_1214.
5) 2-Phospho-4-(cytidine 5'-diphospho)-2-C-methyl-D-erythritol <=> 2-C-Methyl-D-erythritol 2,4-cyclodiphosphate. 2-Phospho-4-(cytidine 5'-diphospho)-2-C-methyl-D-erythritol <=> 2-C-Methyl-D-erythritol 2,4-cyclodiphosphate + CMP (R05637, EC 4.6.1.12). Catalysed by 2-C-methyl-D-erythritol 2,4-cyclodiphosphate synthase: Arth_0728.
6) 2-C-Methyl-D-erythritol 2,4-cyclodiphosphate <=> 1-Hydroxy-2-methyl-2-butenyl 4-diphosphate. 2-C-Methyl-D-erythritol 2,4-cyclodiphosphate + 2 Reduced ferredoxin <=> 1-Hydroxy-2-methyl-2-butenyl 4-diphosphate + H2O + 2 Oxidized ferredoxin (R08689, EC 1.17.7.1). Catalysed by (E)-4-hydroxy-3-methylbut-2-enyl-diphosphate synthase: Arth_1404. Alternatively: 1-Hydroxy-2-methyl-2-butenyl 4-diphosphate + H2O + Oxidized flavodoxin <=> 2-C-Methyl-D-erythritol 2,4-cyclodiphosphate + Reduced flavodoxin (R10859, EC 1.17.7.3). Catalysed by (E)-4-hydroxy-3-methylbut-2-enyl-diphosphate synthase: Arth_1404.
7) 1-Hydroxy-2-methyl-2-butenyl 4-diphosphate <=> Isopentenyl diphosphate. 1-Hydroxy-2-methyl-2-butenyl 4-diphosphate + 2 Reduced ferredoxin + 2 H+ <=> Isopentenyl diphosphate + 2 Oxidized ferredoxin + H2O (R05884, EC 1.17.7.4). Catalysed by 4-hydroxy-3-methylbut-2-en-1-yl diphosphate reductase: Arth_2833.
8) Isopentenyl diphosphate <=> Dimethylallyl diphosphate. Reaction R01123. No gene is listed for this step.

Reaction sequence 14 (genes listed for only part of it):
1) L-Aspartate <=> 4-Phospho-L-aspartate. Reaction R00480 (Arth_0552), as in step 1 of reaction sequence 5.
2) 4-Phospho-L-aspartate <=> L-Aspartate 4-semialdehyde. Reaction R02291 (Arth_3021), as in step 2 of reaction sequence 5.
3) L-Aspartate 4-semialdehyde <=> (2S,4S)-4-Hydroxy-2,3,4,5-tetrahydrodipicolinate. L-Aspartate 4-semialdehyde + Pyruvate <=> (2S,4S)-4-Hydroxy-2,3,4,5-tetrahydrodipicolinate + H2O (R10147, EC 4.3.3.7). Catalysed by 4-hydroxy-tetrahydrodipicolinate synthase: Arth_0184, Arth_1078, Arth_1452.
4) (2S,4S)-4-Hydroxy-2,3,4,5-tetrahydrodipicolinate <=> 2,3,4,5-Tetrahydrodipicolinate. 2,3,4,5-Tetrahydrodipicolinate + NAD+ + H2O <=> (2S,4S)-4-Hydroxy-2,3,4,5-tetrahydrodipicolinate + NADH + H+ (R04198, EC 1.17.1.8). Catalysed by 4-hydroxy-tetrahydrodipicolinate reductase: Arth_1448. Alternatively: 2,3,4,5-Tetrahydrodipicolinate + NADP+ + H2O <=> (2S,4S)-4-Hydroxy-2,3,4,5-tetrahydrodipicolinate + NADPH + H+ (R04199, EC 1.17.1.8). Catalysed by 4-hydroxy-tetrahydrodipicolinate reductase: Arth_1448.
5) 2,3,4,5-Tetrahydrodipicolinate <=> LL-2,6-Diaminoheptanedioate. Reaction R07613. No gene is listed for this step.
6) LL-2,6-Diaminoheptanedioate <=> meso-2,6-Diaminoheptanedioate (R02735, EC 5.1.1.7). Catalysed by diaminopimelate epimerase: Arth_1464.
7) meso-2,6-Diaminoheptanedioate <=> L-Lysine. meso-2,6-Diaminoheptanedioate <=> L-Lysine + CO2 (R00451, EC 4.1.1.20). Catalysed by diaminopimelate decarboxylase: Arth_2624.

Reaction sequence 15 (genes listed for only part of it):
1) Chorismate <=> Isochorismate (R01717, EC 5.4.4.2). Catalysed by menaquinone-specific isochorismate synthase: Arth_3133.
2) Isochorismate <=> 2-Succinyl-5-enolpyruvyl-6-hydroxy-3-cyclohexene-1-carboxylate. Isochorismate + 2-Oxoglutarate <=> 2-Succinyl-5-enolpyruvyl-6-hydroxy-3-cyclohexene-1-carboxylate + CO2 (R08165, EC 2.2.1.9). Catalysed by 2-succinyl-5-enolpyruvyl-6-hydroxy-3-cyclohexene-1-carboxylate synthase: Arth_3138.
3) 2-Succinyl-5-enolpyruvyl-6-hydroxy-3-cyclohexene-1-carboxylate <=> (1R,6R)-6-Hydroxy-2-succinylcyclohexa-2,4-diene-1-carboxylate. Reaction R08166. No gene is listed for this step.
4) (1R,6R)-6-Hydroxy-2-succinylcyclohexa-2,4-diene-1-carboxylate <=> 2-Succinylbenzoate. 2-Succinylbenzoate + H2O <=> (1R,6R)-6-Hydroxy-2-succinylcyclohexa-2,4-diene-1-carboxylate (R04031, EC 4.2.1.113). Catalysed by o-succinylbenzoate synthase: Arth_3153.
5) 2-Succinylbenzoate <=> 2-Succinylbenzoyl-CoA. ATP + 2-Succinylbenzoate + CoA <=> AMP + Diphosphate + 2-Succinylbenzoyl-CoA (R04030, EC 6.2.1.26). Catalysed by o-succinylbenzoate---CoA ligase: Arth_3284.
6) 2-Succinylbenzoyl-CoA <=> 1,4-Dihydroxy-2-naphthoyl-CoA. 2-Succinylbenzoyl-CoA <=> 1,4-Dihydroxy-2-naphthoyl-CoA + H2O (R07263, EC 4.1.3.36). Catalysed by naphthoate synthase: Arth_3283.
7) 1,4-Dihydroxy-2-naphthoyl-CoA <=> 1,4-Dihydroxy-2-naphthoate. Reaction R07262. No gene is listed for this step.
8) 1,4-Dihydroxy-2-naphthoate + all-trans-Polyprenyl diphosphate <=> Demethylmenaquinol. all-trans-Polyprenyl diphosphate + 1,4-Dihydroxy-2-naphthoate <=> Demethylmenaquinol + Diphosphate + CO2 (R10757, EC 2.5.1.74). Catalysed by 1,4-dihydroxy-2-naphthoate polyprenyltransferase: Arth_3285.
9) Demethylmenaquinol <=> Menaquinol. Demethylmenaquinol + S-Adenosyl-L-methionine <=> Menaquinol + S-Adenosyl-L-homocysteine (R09736, EC 2.1.1.163). Catalysed by demethylmenaquinone methyltransferase / 2-methoxy-6-polyprenyl-1,4-benzoquinol methylase: Arth_3132.

Reaction sequence 16:
1) Chorismate <=> Anthranilate. Chorismate + Ammonia <=> Anthranilate + Pyruvate + H2O (R00985, EC 4.1.3.27). Catalysed by anthranilate synthase component I: Arth_1684. Alternatively: Chorismate + L-Glutamine <=> Anthranilate + Pyruvate + L-Glutamate (R00986, EC 4.1.3.27). Catalysed by anthranilate synthase component I: Arth_1684.
2) Anthranilate <=> N-(5-Phospho-D-ribosyl)anthranilate. N-(5-Phospho-D-ribosyl)anthranilate + Diphosphate <=> Anthranilate + 5-Phospho-alpha-D-ribose 1-diphosphate (R01073, EC 2.4.2.18). Catalysed by anthranilate phosphoribosyltransferase: Arth_2208.
3) N-(5-Phospho-D-ribosyl)anthranilate <=> 1-(2-Carboxyphenylamino)-1-deoxy-D-ribulose 5-phosphate (R03509, EC 5.3.1.24). Catalysed by phosphoribosylanthranilate isomerase: Arth_3759; phosphoribosyl isomerase A: Arth_1473.

Name of this pathway: Biosynthesis of secondary metabolites - Arthrobacter sp. FB24
KEGG pathway art01110
Class: Pathway map
